Vitamin B6 metabolism in Alteromonas macleodii
Subsystem of MIT1002_intersection_SEED_model (C-CoMP-STC/GEM-mit1002), a genome-scale metabolic model of Alteromonas macleodii. It holds 9 reactions and 7 genes.
The model file names no subsystems; reactions are grouped by the subsystem or pathway that their identifiers have in BiGG, VMH, KEGG or MetaCyc, so a group may be only a fragment of its pathway.

1. pyridoxine 5'-phosphate synthase (rxn04070_c0), EC 2.6.99.2
   1-deoxy-D-xylulose5-phosphate + 3-Amino-2-oxopropyl phosphate → 2 H2O + Phosphate + H+ + Pyridoxine phosphate  (cytosol_0)
   Genes: MIT1002_00791

2. Pyridoxine 5-phosphate:oxygen oxidoreductase (deaminating) (rxn00209_c0), EC 1.4.3.5
   O2 + Pyridoxine phosphate → Pyridoxal phosphate + H2O2  (cytosol_0)
   Genes: MIT1002_02711

3. D-erythrose 4-phosphate:NAD+ oxidoreductase (rxn01331_c0), EC 1.2.1.72
   H2O + NAD + D-Erythrose4-phosphate → NADH + 2 H+ + 4-Phosphoerythronate  (cytosol_0)
   Genes: MIT1002_00862

4. 4-phospho-D-erythronate:NAD+ 2-oxidoreductase (rxn02939_c0), EC 1.1.1.290
   NAD + 4-Phosphoerythronate ⇌ NADH + H+ + 2-Oxo-3-hydroxy-4-phosphobutanoate  (cytosol_0)
   Genes: MIT1002_02532

5. O-Phospho-4-hydroxy-L-threonine:2-oxoglutarate aminotransferase (rxn03445_c0), EC 2.6.1.52
   2-Oxoglutarate + 4-(Phosphonooxy)-threonine ⇌ L-Glutamate + 2-Oxo-3-hydroxy-4-phosphobutanoate  (cytosol_0)
   Genes: MIT1002_02192

6. Pyridoxamine-5'-phosphate:oxygen oxidoreductase (deaminating) (rxn00208_c0), EC 1.4.3.5
   H2O + O2 + Pyridoxamine phosphate → NH3 + Pyridoxal phosphate + H2O2  (cytosol_0)
   Genes: MIT1002_02711

7. NAD-dependent threonine 4-phosphate dehydrogenase (rxn03951_c0), EC 1.1.1.262
   NAD + 4-(Phosphonooxy)-threonine ⇌ NADH + H+ + 2-Amino-3-oxo-4-phosphonooxybutyrate  (cytosol_0)
   Genes: MIT1002_00782

8. O-Phospho-4-hydroxy-L-threonine phospho-lyase (adding water) (rxn03446_c0), EC 4.2.3.1
   H2O + 4-(Phosphonooxy)-threonine → Phosphate + 4-Hydroxy-L-threonine  (cytosol_0)
   Genes: MIT1002_03084

9. Pyridoxine:oxygen oxidoreductase (deaminating) (rxn01252_c0), EC 1.1.3.12, 1.4.3.5
   O2 + Pyridoxol → H2O2 + Pyridoxal  (cytosol_0)
   Genes: MIT1002_02711